Cardiolipin Biosynthesis CL(a-13:0/i-14:0/15:0/18:2(9Z,11Z)) (PW591229)

Organism: Bos taurus
Category: Metabolic
Propagated by homology from PW396848

Reactions among these elements
1. Dihydroxyacetone phosphate + NADH => Glycerol 3-phosphate + NAD; catalysed by Glycerol-3-phosphate dehydrogenase [NAD(+)], cytoplasmic (GPD1)
2. Anteisotridecanoyl-CoA + Glycerol 3-phosphate => Coenzyme A + LysoPA(a-13:0/0:0); catalysed by Glycerol-3-phosphate acyltransferase
3. LysoPA(a-13:0/0:0) + Isotetradecanoyl-CoA => PA(a-13:0/i-14:0) + Coenzyme A; catalysed by 1-Acyl-sn-glycerol-3-phosphate acyltransferase epsilon
4. Cytidine triphosphate + PA(a-13:0/i-14:0) => Pyrophosphate + CDP-DG(a-13:0/i-14:0); catalysed by Phosphatidate cytidylyltransferase 2
5. CDP-DG(a-13:0/i-14:0) + Glycerol 3-phosphate => PGP(a-13:0/i-14:0) + Cytidine monophosphate; catalysed by CDP-diacylglycerol--glycerol-3-phosphate 3-phosphatidyltransferase, mitochondrial

Proteins
Glycerol-3-phosphate dehydrogenase [NAD(+)], cytoplasmic (GPD1, Q5EA88); Glycerol-3-phosphate dehydrogenase [NAD(+)], cytoplasmic (GPD1, Q2HJE6); Phosphatidate cytidylyltransferase 2 (CDS2, A0JNC1); CDP-diacylglycerol--glycerol-3-phosphate 3-phosphatidyltransferase, mitochondrial (PGS1, Q2KJ28); Glycerol-3-phosphate acyltransferase; 1-Acyl-sn-glycerol-3-phosphate acyltransferase epsilon; Phosphatidylglycerophosphatase and protein-tyrosine phosphatase 1; Cardiolipin synthase

Genes in the diagram
GPAM, AGPAT4, PTPMT1, CRLS1

Metabolites
Anteisotridecanoyl-CoA; CDP-DG(a-13:0/i-14:0); Coenzyme A; Cytidine monophosphate; Cytidine triphosphate; Dihydroxyacetone phosphate; Glycerol 3-phosphate; Hydrogen Ion; Isotetradecanoyl-CoA; LysoPA(a-13:0/0:0); NAD; NADH; PA(a-13:0/i-14:0); PG(16:0/16:0); PGP(a-13:0/i-14:0); Phosphate; Pyrophosphate; Water

Summary
Cardiolipin (CL) is an important component of the inner mitochondrial membrane where it constitutes about 20% of the total lipid composition. It is essential for the optimal function of numerous enzymes that are involved in mitochondrial energy metabolism (Wikipedia). Cardiolipin biosynthesis occurs mainly in the mitochondria, but there also exists an alternative synthesis route for CDP-diacylglycerol that takes place in the endoplasmic reticulum. This second route may supplement this pathway. All membrane-localized enzymes are coloured dark green in the image. First, dihydroxyacetone phosphate (or glycerone phosphate) from glycolysis is used by the cytosolic enzyme glycerol-3-phosphate dehydrogenase [NAD(+)] to synthesize sn-glycerol 3-phosphate. Second, the mitochondrial outer membrane enzyme glycerol-3-phosphate acyltransferase esterifies an acyl-group to the sn-1 position of sn-glycerol 3-phosphate to form 1-acyl-sn-glycerol 3-phosphate (lysophosphatidic acid or LPA). Third, the enzyme 1-acyl-sn-glycerol-3-phosphate acyltransferase converts LPA into phosphatidic acid (PA or 1,2-diacyl-sn-glycerol 3-phosphate) by esterifying an acyl-group to the sn-2 position of the glycerol backbone. PA is then transferred to the inner mitochondrial membrane to continue cardiolipin synthesis. Fourth, magnesium-dependent phosphatidate cytidylyltransferase catalyzes the conversion of PA into CDP-diacylglycerol. Fifth, CDP-diacylglycerol--glycerol-3-phosphate 3-phosphatidyltransferase synthesizes phosphatidylglycerophosphate (PGP). Sixth, phosphatidylglycerophosphatase and protein-tyrosine phosphatase dephosphorylates PGP to form phosphatidylglycerol (PG). Last, cardiolipin synthase catalyzes the synthesis of cardiolipin by transferring a phosphatidyl group from a second CDP-diacylglycerol to PG. It requires a divalent metal cation cofactor.